A KEGG organism pathway
Organism: Nocardia terpenica (Prokaryotes > Bacteria > Actinomycetota > Nocardia) (part 3 of 4)
Genes are placed on KEGG's reference pathway by orthology. The organism may not use every step.

Further reactions
- Ultra-long-chain mono-unsaturated trans-2-enoyl-[acyl-carrier protein] <=> Ultra-long-chain mono-unsaturated acyl-[acyl-carrier protein]. Ultra-long-chain mono-unsaturated acyl-[acyl-carrier protein] + NAD+ <=> Ultra-long-chain mono-unsaturated trans-2-enoyl-[acyl-carrier protein] + NADH + H+ (R13269, EC 1.3.1.118). Catalysed by meromycolic acid enoyl-[acyl-carrier protein] reductase: CRH09_09465, CRH09_21610.
- Ultra-long-chain di-unsaturated 3-oxo-fatty acyl-[acyl-carrier protein] <=> Ultra-long-chain di-unsaturated (3R)-3-hydroxyacyl-[acyl-carrier protein]. Ultra-long-chain di-unsaturated (3R)-3-hydroxyacyl-[acyl-carrier protein] + NADP+ <=> Ultra-long-chain di-unsaturated 3-oxo-fatty acyl-[acyl-carrier protein] + NADPH + H+ (R13271, EC 1.1.1.-). Catalysed by meromycolic acid 3-oxoacyl-[acyl-carrier protein] reductase: CRH09_09460, CRH09_21615.
- Ultra-long-chain di-unsaturated trans-2-enoyl-[acyl-carrier protein] <=> Ultra-long-chain di-unsaturated acyl-[acyl-carrier protein]. Ultra-long-chain di-unsaturated acyl-[acyl-carrier protein] + NAD+ <=> Ultra-long-chain di-unsaturated trans-2-enoyl-[acyl-carrier protein] + NADH + H+ (R13273, EC 1.3.1.118). Catalysed by meromycolic acid enoyl-[acyl-carrier protein] reductase: CRH09_09465, CRH09_21610.
- Malonyl-CoA <=> 3,5-Dihydroxyphenylacetyl-CoA. 4 Malonyl-CoA <=> 3,5-Dihydroxyphenylacetyl-CoA + 3 CoA + 4 CO2 + H2O (R06625, EC 2.3.1.246). Catalysed by 3,5-dihydroxyphenylacetyl-CoA synthase: CRH09_30870, CRH09_31745; isomerase DpgB: CRH09_30865; dehydration protein DpgD: CRH09_30855.
- 3,5-Dihydroxyphenylacetyl-CoA <=> 3,5-Dihydroxyphenylglyoxylate. 3,5-Dihydroxyphenylacetyl-CoA + Oxygen <=> 3,5-Dihydroxyphenylglyoxylate + CoA (R06624, EC 1.13.11.80). Catalysed by (3,5-dihydroxyphenyl)acetyl-CoA 1,2-dioxygenase: CRH09_30860, CRH09_31735.
- Propanoyl-CoA + Malonyl-CoA <=> 3,5,7,9,11,13,15,17,19-Nonaoxo-henicosanoyl-[acp]. Propanoyl-CoA + 9 Malonyl-CoA + Acyl-carrier protein <=> 3,5,7,9,11,13,15,17,19-Nonaoxo-henicosanoyl-[acp] + 9 CO2 + 9 CoA (R06644, EC 2.3.1.-). Catalysed by minimal PKS ketosynthase (KS/KS alpha): CRH09_08670; minimal PKS chain-length factor (CLF/KS beta): CRH09_08675; minimal PKS acyl carrier protein: CRH09_08680.
- 7,9,12-Decaketide intermediate 4 <=> 7,9,12-Decaketide intermediate 5. 7,9,12-Decaketide intermediate 4 + NADPH + H+ <=> 7,9,12-Decaketide intermediate 5 + NADP+ (R09264, EC 1.1.1.-). Catalysed by ketoreductase: CRH09_08635.
- Acetyl-CoA <=> Malonyl-CoA. ATP + Acetyl-CoA + HCO3- <=> ADP + Orthophosphate + Malonyl-CoA (R00742, EC 6.4.1.2). Catalysed by acetyl-CoA carboxylase biotin carboxyl carrier protein: CRH09_32415; acetyl-CoA/propionyl-CoA/long-chain acyl-CoA carboxylase, biotin carboxylase, biotin carboxyl carrier protein: CRH09_06545; acetyl-CoA/propionyl-CoA carboxylase carboxyl transferase subunit: CRH09_11625.
- Acetaldehyde <=> Acetate. Acetaldehyde + NAD+ + H2O <=> Acetate + NADH + H+ (R00710, EC 1.2.1.3). Catalysed by aldehyde dehydrogenase (NAD+): CRH09_02435, CRH09_05255, CRH09_19545.
- Acetate <=> Acetyl-CoA. ATP + Acetate + CoA <=> AMP + Diphosphate + Acetyl-CoA (R00235, EC 6.2.1.1). Catalysed by acetyl-CoA synthetase: acs (CRH09_02605), CRH09_31215.
- Propanoyl-CoA + Acetyl-CoA <=> 2-Methylacetoacetyl-CoA. Propanoyl-CoA + Acetyl-CoA <=> CoA + 2-Methylacetoacetyl-CoA (R00927, EC 2.3.1.16). Catalysed by acetyl-CoA acyltransferase: CRH09_03410, CRH09_03470, CRH09_06140, CRH09_32550, CRH09_38785.
- cis-beta-D-Glucosyl-2-hydroxycinnamate <=> cis-2-Hydroxycinnamate. cis-beta-D-Glucosyl-2-hydroxycinnamate + H2O <=> cis-2-Hydroxycinnamate + D-Glucose (R04998, EC 3.2.1.21). Catalysed by beta-glucosidase: CRH09_16080; beta-glucosidase: CRH09_20875, CRH09_29390, CRH09_34470.
- Acetaldehyde <=> Acetate. Acetaldehyde + NADP+ + H2O <=> Acetate + NADPH + H+ (R00711, EC 1.2.1.-). Catalysed by aldehyde dehydrogenase: CRH09_18230.
- Malonyl-CoA <=> 3-Hydroxyhexadeca-4,6,8,10,12,14-hexaenoyl-[acp]. 8 Malonyl-CoA + 7 NADPH + 7 H+ + Acyl-carrier protein <=> 3-Hydroxyhexadeca-4,6,8,10,12,14-hexaenoyl-[acp] + 8 CoA + 8 CO2 + 6 H2O + 7 NADP+ (R11435). Catalysed by enediyne polyketide synthase: CRH09_15810.
- 3-Hydroxyhexadeca-4,6,8,10,12,14-hexaenoyl-[acp] <=> 1,3,5,7,9,11,13-Pentadecaheptaene. 3-Hydroxyhexadeca-4,6,8,10,12,14-hexaenoyl-[acp] <=> 1,3,5,7,9,11,13-Pentadecaheptaene + CO2 + Acyl-carrier protein (R11436). Catalysed by enediyne core biosynthesis thioesterase: CRH09_15815.
- Malonyl-CoA <=> Dodecanoyl-[acyl-carrier protein]. Malonyl-CoA + Acetyl-CoA <=> Dodecanoyl-[acyl-carrier protein] (R11671). Catalysed by 3-oxoacyl-[acyl-carrier protein] reductase: CRH09_03395, CRH09_05310, CRH09_19940, CRH09_21875, CRH09_24595, CRH09_30035, CRH09_34720, CRH09_38465, CRH09_39110; [acyl-carrier-protein] S-malonyltransferase: CRH09_11640.
- Phosphoenolpyruvate + Glycerone <=> Pyruvate + Glycerone phosphate (R01012, EC 2.7.1.121). Catalysed by phosphoenolpyruvate---glycerone phosphotransferase subunit DhaK: CRH09_33130.
- 3-(O-Geranylgeranyl)-sn-glycerol 1-phosphate <=> 2,3-Bis-(O-geranylgeranyl)-sn-glycerol 1-phosphate. Geranylgeranyl diphosphate + 3-(O-Geranylgeranyl)-sn-glycerol 1-phosphate <=> Diphosphate + 2,3-Bis-(O-geranylgeranyl)-sn-glycerol 1-phosphate (R04520, EC 2.5.1.42). Catalysed by geranylgeranylglycerol-phosphate geranylgeranyltransferase: CRH09_14125.
- Pyruvate <=> Phosphoenolpyruvate. ATP + Pyruvate <=> ADP + Phosphoenolpyruvate (R00200, EC 2.7.1.40). Catalysed by pyruvate kinase: pyk (CRH09_13270).
- Pyruvate <=> Acetyl-CoA. Pyruvate + CoA + NAD+ <=> Acetyl-CoA + CO2 + NADH + H+ (R00209, EC 1.2.1.104). Catalysed by pyruvate dehydrogenase E1 component subunit alpha: pdhA (CRH09_11365); pyruvate dehydrogenase E1 component subunit beta: CRH09_11360; pyruvate dehydrogenase E1 component: aceE (CRH09_11650), CRH09_32000; dihydrolipoyl dehydrogenase: lpdA; pyruvate dehydrogenase E2 component (dihydrolipoyllysine-residue acetyltransferase): CRH09_11355, sucB (CRH09_12300).
- Pyruvate <=> Acetyl-CoA. 2 Reduced ferredoxin + Acetyl-CoA + CO2 + 2 H+ <=> 2 Oxidized ferredoxin + Pyruvate + CoA (R01196, EC 1.2.7.11). Catalysed by 2-oxoglutarate/2-oxoacid ferredoxin oxidoreductase subunit alpha: CRH09_22640; 2-oxoglutarate/2-oxoacid ferredoxin oxidoreductase subunit beta: CRH09_22635.
- Oxaloacetate <=> Phosphoenolpyruvate. GTP + Oxaloacetate <=> GDP + Phosphoenolpyruvate + CO2 (R00431, EC 4.1.1.32). Catalysed by phosphoenolpyruvate carboxykinase (GTP): CRH09_27050, CRH09_38545.
- Oxaloacetate <=> Phosphoenolpyruvate. ITP + Oxaloacetate <=> IDP + Phosphoenolpyruvate + CO2 (R00726, EC 4.1.1.32). Catalysed by phosphoenolpyruvate carboxykinase (GTP): CRH09_27050, CRH09_38545.
- Feruloyl-CoA <=> 4-Hydroxy-3-methoxyphenyl-beta-hydroxypropanoyl-CoA. Feruloyl-CoA + H2O <=> 4-Hydroxy-3-methoxyphenyl-beta-hydroxypropanoyl-CoA (R05772, EC 4.1.2.61). Catalysed by feruloyl-CoA hydratase/lyase: CRH09_15840.
- 4-Hydroxy-3-methoxyphenyl-beta-hydroxypropanoyl-CoA <=> 4-Hydroxy-3-methoxy-benzaldehyde. 4-Hydroxy-3-methoxyphenyl-beta-hydroxypropanoyl-CoA <=> 4-Hydroxy-3-methoxy-benzaldehyde + Acetyl-CoA (R05773, EC 4.1.2.61). Catalysed by feruloyl-CoA hydratase/lyase: CRH09_15840.
- Sinapyl alcohol <=> Syringyl lignin (R03919, EC 1.11.1.21). Catalysed by catalase-peroxidase: katG (CRH09_26130).
- Dopamine <=> 3,4-Dihydroxyphenylacetaldehyde. Dopamine + H2O + Oxygen <=> 3,4-Dihydroxyphenylacetaldehyde + Ammonia + Hydrogen peroxide (R04300, EC 1.4.3.4). Catalysed by monoamine oxidase: CRH09_09550, CRH09_31970.
- 3-(4-Hydroxyphenyl)pyruvate <=> (S)-4-Hydroxymandelate. 3-(4-Hydroxyphenyl)pyruvate + Oxygen <=> (S)-4-Hydroxymandelate + CO2 (R06632, EC 1.13.11.46). Catalysed by 4-hydroxymandelate synthase: hppD (CRH09_30890).
- (S)-4-Hydroxymandelate <=> 4-Hydroxyphenylglyoxylate. (S)-4-Hydroxymandelate + Oxygen <=> 4-Hydroxyphenylglyoxylate + Hydrogen peroxide (R06633, EC 1.1.3.46). Catalysed by 4-hydroxymandelate oxidase: CRH09_30885.
- 4-Hydroxyphenylglyoxylate <=> L-4-Hydroxyphenylglycine. 4-Hydroxyphenylglyoxylate + L-Tyrosine <=> L-4-Hydroxyphenylglycine + 3-(4-Hydroxyphenyl)pyruvate (R06626, EC 2.6.1.103). Catalysed by (S)-3,5-dihydroxyphenylglycine transaminase: CRH09_30900.
- L-Tyrosine <=> 3-(4-Hydroxyphenyl)pyruvate. L-Tyrosine + 2-Oxoglutarate <=> 3-(4-Hydroxyphenyl)pyruvate + L-Glutamate (R00734, EC 2.6.1.9). Catalysed by histidinol-phosphate aminotransferase: hisC, CRH09_12085, CRH09_13170, CRH09_14115, CRH09_38685.
- Coniferyl alcohol <=> Guaiacyl lignin (R02596, EC 1.11.1.21). Catalysed by catalase-peroxidase: katG.
- 4-Coumaryl alcohol <=> p-Hydroxyphenyl lignin (R04007, EC 1.11.1.21). Catalysed by catalase-peroxidase: katG.
- all-trans-Neurosporene <=> beta-Zeacarotene (R04801, EC 5.5.1.19). Catalysed by lycopene beta-cyclase: CRH09_05015, CRH09_21710.
- Isopentenyl diphosphate + Geranyl diphosphate <=> 2-cis,6-trans-Farnesyl diphosphate. Geranyl diphosphate + Isopentenyl diphosphate <=> 2-cis,6-trans-Farnesyl diphosphate + Diphosphate (R08528, EC 2.5.1.68). Catalysed by short-chain Z-isoprenyl diphosphate synthase: CRH09_34060.
- Dimethylallyl diphosphate <=> tRNA containing 6-isopentenyladenosine. Dimethylallyl diphosphate + tRNA adenine <=> Diphosphate + tRNA containing 6-isopentenyladenosine (R01122, EC 2.5.1.75). Catalysed by tRNA dimethylallyltransferase: CRH09_25175.
- Dimethylallyl diphosphate <=> 1-Hydroxy-2-methyl-2-butenyl 4-diphosphate. Dimethylallyl diphosphate + 2 Oxidized ferredoxin + H2O <=> 1-Hydroxy-2-methyl-2-butenyl 4-diphosphate + 2 Reduced ferredoxin + 2 H+ (R08210, EC 1.17.7.4). Catalysed by 4-hydroxy-3-methylbut-2-en-1-yl diphosphate reductase: CRH09_23910, ispH, CRH09_33795.
- Menaquinone <=> Menaquinol. Menaquinone + H+ + NADH <=> Menaquinol + NAD+ (R02964, EC 1.6.5.2). Catalysed by NAD(P)H dehydrogenase (quinone): CRH09_18975; NAD(P)H dehydrogenase (quinone): CRH09_11285, CRH09_37405.
- 2,3-Dihydroxybenzoate <=> Enterochelin. 6 ATP + 3 2,3-Dihydroxybenzoate + 3 L-Serine <=> Enterochelin + 6 AMP + 6 Diphosphate (R07644, EC 6.3.2.14). Catalysed by enterobactin synthetase component D / holo-[acyl-carrier protein] synthase: CRH09_25945; 2,3-dihydroxybenzoate---[aryl-carrier protein] ligase: CRH09_08850, CRH09_09670; L-serine---[L-seryl-carrier protein] ligase: CRH09_32195.
- Isochorismate <=> Salicylate. Isochorismate <=> Salicylate + Pyruvate (R06602, EC 4.2.99.21). Catalysed by salicylate synthetase: CRH09_03995, CRH09_09675.
- Phylloquinol <=> Phylloquinone. Phylloquinone + NADH + H+ <=> Phylloquinol + NAD+ (R03816, EC 1.6.5.2). Catalysed by NAD(P)H dehydrogenase (quinone): CRH09_18975; NAD(P)H dehydrogenase (quinone): CRH09_11285, CRH09_37405.
- Diacetyl <=> (S)-Acetoin. Diacetyl + NADH + H+ <=> (S)-Acetoin + NAD+ (R09078, EC 1.1.1.304). Catalysed by meso-butanediol dehydrogenase / (S,S)-butanediol dehydrogenase / diacetyl reductase: CRH09_31890.
- L-Valine <=> 3-Methyl-2-oxobutanoic acid. L-Valine + Pyruvate <=> 3-Methyl-2-oxobutanoic acid + L-Alanine (R01215, EC 2.6.1.66). Catalysed by alanine-synthesizing transaminase: CRH09_38170.
- L-Histidine <=> Histamine. L-Histidine <=> Histamine + CO2 (R01167, EC 4.1.1.22). Catalysed by histidine decarboxylase: CRH09_23415.
- 2-Oxoglutarate <=> Succinyl-CoA. 2 Reduced ferredoxin + Succinyl-CoA + CO2 + 2 H+ <=> 2 Oxidized ferredoxin + 2-Oxoglutarate + CoA (R01197, EC 1.2.7.11, 1.2.7.3). Catalysed by 2-oxoglutarate/2-oxoacid ferredoxin oxidoreductase subunit alpha: CRH09_22640; 2-oxoglutarate/2-oxoacid ferredoxin oxidoreductase subunit beta: CRH09_22635.
- 2-Oxoglutarate <=> Succinyl-CoA. 2-Oxoglutarate + CoA + NAD+ <=> Succinyl-CoA + CO2 + NADH + H+ (R08549, EC 1.2.1.105). Catalysed by dihydrolipoyl dehydrogenase: lpdA; multifunctional 2-oxoglutarate metabolism enzyme: kgd (CRH09_33095).
- L-Glutamate <=> 2-Oxoglutarate. 2 L-Glutamate + NADP+ <=> L-Glutamine + 2-Oxoglutarate + NADPH + H+ (R00114, EC 1.4.1.13). Catalysed by glutamate synthase (NADPH) large chain: CRH09_00320; glutamate synthase (NADPH) small chain: gltD (CRH09_00325).
- L-Glutamate <=> L-Glutamyl 5-phosphate. ATP + L-Glutamate <=> ADP + L-Glutamyl 5-phosphate (R00239, EC 2.7.2.11). Catalysed by glutamate 5-kinase: CRH09_10110.
- L-Glutamate <=> N-Acetyl-L-glutamate. Acetyl-CoA + L-Glutamate <=> CoA + N-Acetyl-L-glutamate (R00259, EC 2.3.1.1). Catalysed by amino-acid N-acetyltransferase: CRH09_25345; glutamate N-acetyltransferase / amino-acid N-acetyltransferase: CRH09_13620; N-acetylglutamate synthase: CRH09_37605.
- N-Acetyl-L-glutamate <=> N-Acetyl-L-glutamate 5-phosphate. ATP + N-Acetyl-L-glutamate <=> ADP + N-Acetyl-L-glutamate 5-phosphate (R02649, EC 2.7.2.8). Catalysed by acetylglutamate kinase: argB (CRH09_13625).
- L-Glutamate + L-Aspartate 4-semialdehyde <=> 2-Oxoglutarate + L-2,4-Diaminobutanoate (R06977, EC 2.6.1.76). Catalysed by diaminobutyrate-2-oxoglutarate transaminase: ectB (CRH09_08820), CRH09_14440, ectB (CRH09_28090).
- Links L-2,4-Diaminobutanoate and 1,3-Diaminopropane. L-2,4-Diaminobutanoate <=> 1,3-Diaminopropane + CO2 (R07650, EC 4.1.1.86). Catalysed by L-2,4-diaminobutyrate decarboxylase: CRH09_08775.
- Uroporphyrinogen I <=> Coproporphyrinogen I. Uroporphyrinogen I <=> Coproporphyrinogen I + 4 CO2 (R04972, EC 4.1.1.37). Catalysed by uroporphyrinogen decarboxylase: CRH09_24395.
- Coproporphyrinogen III <=> Coproporphyrin III. Coproporphyrinogen III + 3 Oxygen <=> Coproporphyrin III + 3 Hydrogen peroxide (R04178, EC 1.3.3.15). Catalysed by protoporphyrinogen/coproporphyrinogen III oxidase: CRH09_24390.
- Protoporphyrin <=> Magnesium protoporphyrin. ATP + Protoporphyrin + Magnesium cation + H2O <=> ADP + Orthophosphate + Magnesium protoporphyrin + 2 H+ (R03877, EC 6.6.1.1). Catalysed by magnesium chelatase subunit D: CRH09_26210.
- Heme <=> Heme O. Heme + H2O + trans,trans-Farnesyl diphosphate <=> Heme O + Diphosphate (R07411, EC 2.5.1.141). Catalysed by heme o synthase: CRH09_22120.
- Heme O <=> Heme A. Heme O + H2O + 2 Acceptor <=> Heme A + 2 Reduced acceptor (R07412, EC 1.17.99.9). Catalysed by heme a synthase: CRH09_13340, CRH09_22080.
- Heme <=> Biliverdin. Heme + 6 Reduced ferredoxin + 3 Oxygen + 6 H+ <=> Biliverdin + Fe2+ + CO + 6 Oxidized ferredoxin + 3 H2O (R11579, EC 1.14.15.20). Catalysed by heme oxygenase (biliverdin-producing, ferredoxin): CRH09_16370.
- Heme <=> Biliverdin-IX-delta. Heme + 3 Reduced acceptor + 3 Oxygen <=> Biliverdin-IX-delta + CO + Fe2+ + 3 Acceptor + 3 H2O (R11816, EC 1.14.99.58). Catalysed by heme oxygenase (biliverdin-IX-beta and delta-forming): CRH09_30195.
- 3-Phospho-D-glycerate <=> 3-Phospho-D-glyceroyl phosphate. ATP + 3-Phospho-D-glycerate <=> ADP + 3-Phospho-D-glyceroyl phosphate (R01512, EC 2.7.2.3). Catalysed by phosphoglycerate kinase: pgk (CRH09_22215).
- 3-Phospho-D-glycerate <=> 3-Phosphonooxypyruvate. 3-Phospho-D-glycerate + NAD+ <=> 3-Phosphonooxypyruvate + NADH + H+ (R01513, EC 1.1.1.95). Catalysed by D-3-phosphoglycerate dehydrogenase / 2-oxoglutarate reductase: CRH09_19440, CRH09_28385.
- L-Serine <=> Pyruvate. L-Serine <=> Pyruvate + Ammonia (R00220, EC 4.3.1.17, 4.3.1.19). Catalysed by L-serine dehydratase: CRH09_17850; threonine dehydratase: CRH09_07395, CRH09_09715, CRH09_12925, CRH09_13780.
- L-Serine <=> O-Phospho-L-serine. O-Phospho-L-serine + H2O <=> L-Serine + Orthophosphate (R00582, EC 3.1.3.3). Catalysed by phosphoserine phosphatase: serB (CRH09_28855).
- O-Phospho-L-serine <=> 3-Phosphonooxypyruvate. O-Phospho-L-serine + 2-Oxoglutarate <=> 3-Phosphonooxypyruvate + L-Glutamate (R04173, EC 2.6.1.52). Catalysed by phosphoserine aminotransferase: CRH09_04210.
- L-Serine <=> L-Cysteine. L-Serine + Hydrogen sulfide <=> L-Cysteine + H2O (R00891, EC 4.2.1.22). Catalysed by cystathionine beta-synthase: CRH09_34210, CRH09_34605.
- L-Serine <=> L-Cystathionine. L-Serine + L-Homocysteine <=> L-Cystathionine + H2O (R01290, EC 4.2.1.22). Catalysed by cystathionine beta-synthase: CRH09_34210, CRH09_34605.
- L-Homocysteine <=> L-Methionine. 5-Methyltetrahydrofolate + L-Homocysteine <=> Tetrahydrofolate + L-Methionine (R00946, EC 2.1.1.13). Catalysed by 5-methyltetrahydrofolate--homocysteine methyltransferase: metH (CRH09_17055).
- 2-(2'-Methylthio)ethylmalic acid <=> 3-(2'-Methylthio)ethylmalic acid (R08620, EC 4.2.1.170). Catalysed by 3-isopropylmalate/(R)-2-methylmalate dehydratase large subunit: leuC.
- 2-Oxo-5-methylthiopentanoic acid <=> Homomethionine. 2-Oxo-5-methylthiopentanoic acid + L-Amino acid <=> Homomethionine + 2-Oxo acid (R08622, EC 2.6.1.-). Catalysed by branched-chain amino acid aminotransferase: CRH09_12320.
- L-Homocysteine <=> L-Methionine. 5-Methyltetrahydropteroyltri-L-glutamate + L-Homocysteine <=> Tetrahydropteroyltri-L-glutamate + L-Methionine (R04405, EC 2.1.1.14). Catalysed by 5-methyltetrahydropteroyltriglutamate--homocysteine methyltransferase: CRH09_28245, CRH09_37240.
- L-Homocysteine <=> L-Methionine. S-Methyl-L-methionine + L-Homocysteine <=> 2 L-Methionine (R11063, EC 2.1.1.10). Catalysed by homocysteine S-methyltransferase: CRH09_07325.
- D-Glycerate <=> 2-Phospho-D-glycerate. D-Glycerate + ATP <=> 2-Phospho-D-glycerate + ADP (R08572, EC 2.7.1.165). Catalysed by glycerate 2-kinase: CRH09_09370, CRH09_38650.
- 2-Phospho-D-glycerate <=> Phosphoenolpyruvate. 2-Phospho-D-glycerate <=> Phosphoenolpyruvate + H2O (R00658, EC 4.2.1.11). Catalysed by enolase 1/2/3: CRH09_34560.
- 2-Phospho-D-glycerate <=> 3-Phospho-D-glycerate (R01518, EC 5.4.2.11). Catalysed by 2,3-bisphosphoglycerate-dependent phosphoglycerate mutase: gpmA (CRH09_37040).
- Ammonia <=> L-Glutamine. L-Glutamine + H2O <=> L-Glutamate + Ammonia (R00256, EC 3.5.1.2, 6.3.5.5). Catalysed by glutaminase: glsA (CRH09_14900); carbamoyl-phosphate synthase large subunit: CRH09_20435, carB; carbamoyl-phosphate synthase small subunit: CRH09_22475; phosphoribosylformylglycinamidine synthase subunit PurQ / glutaminase: CRH09_03725.
- L-Proline <=> (S)-1-Pyrroline-5-carboxylate. L-Proline + NAD+ <=> (S)-1-Pyrroline-5-carboxylate + NADH + H+ (R01248, EC 1.5.1.2). Catalysed by pyrroline-5-carboxylate reductase: CRH09_36985.
- L-Proline <=> (S)-1-Pyrroline-5-carboxylate. L-Proline + NADP+ <=> (S)-1-Pyrroline-5-carboxylate + NADPH + H+ (R01251, EC 1.5.1.2). Catalysed by pyrroline-5-carboxylate reductase: CRH09_36985.
- L-Proline <=> (S)-1-Pyrroline-5-carboxylate. L-Proline + Quinone <=> (S)-1-Pyrroline-5-carboxylate + Hydroquinone (R01253, EC 1.5.5.2). Catalysed by proline dehydrogenase: CRH09_12745, CRH09_33475.
- ATP + Glycerol <=> ADP + sn-Glycerol 3-phosphate (R00847, EC 2.7.1.30). Catalysed by glycerol kinase: glpK (CRH09_06445), glpK (CRH09_31780), glpK (CRH09_31795).
- Links sn-Glycerol 3-phosphate and Glycerol. sn-Glycerol 3-phosphate + H2O <=> Glycerol + Orthophosphate (R00841, EC 3.1.3.21). Catalysed by glycerol-1-phosphatase: CRH09_13920.
- Links D-Glyceraldehyde and D-Glycerate. D-Glyceraldehyde + NAD+ + H2O <=> D-Glycerate + NADH + H+ (R01752, EC 1.2.1.3). Catalysed by aldehyde dehydrogenase (NAD+): CRH09_02435, CRH09_05255, CRH09_19545.
- Links Triacylglycerol and 1,2-Diacyl-sn-glycerol. Triacylglycerol + H2O <=> 1,2-Diacyl-sn-glycerol + Fatty acid (R02250, EC 3.1.1.3). Catalysed by triacylglycerol lipase: CRH09_02975, CRH09_21415, CRH09_24245, CRH09_25730, CRH09_26805, CRH09_26815, CRH09_30200, CRH09_34420, CRH09_34475.
- CDP-diacylglycerol <=> Phosphatidylserine. CDP-diacylglycerol + L-Serine <=> CMP + Phosphatidylserine (R01800, EC 2.7.8.8). Catalysed by CDP-diacylglycerol---serine O-phosphatidyltransferase: CRH09_37530.
- Phosphatidylserine <=> Phosphatidylethanolamine. Phosphatidylserine <=> Phosphatidylethanolamine + CO2 (R02055, EC 4.1.1.65). Catalysed by phosphatidylserine decarboxylase: CRH09_19565, CRH09_29785, CRH09_37525.
- Phosphatidate <=> CDP-diacylglycerol. CTP + Phosphatidate <=> Diphosphate + CDP-diacylglycerol (R01799, EC 2.7.7.41). Catalysed by phosphatidate cytidylyltransferase: CRH09_27835.
- Phosphatidate <=> 1-Acyl-sn-glycerol 3-phosphate. Phosphatidate + CoA <=> 1-Acyl-sn-glycerol 3-phosphate + Acyl-CoA (R02241, EC 2.3.1.51). Catalysed by 1-acyl-sn-glycerol-3-phosphate acyltransferase: CRH09_12530, CRH09_24175.
- Phosphatidylcholine <=> 1,2-Diacyl-sn-glycerol. Phosphatidylcholine + H2O <=> 1,2-Diacyl-sn-glycerol + Choline phosphate (R01312, EC 3.1.4.3). Catalysed by phospholipase C: CRH09_13415, CRH09_16060, CRH09_18810, CRH09_23055.
- 1,2-Diacyl-sn-glycerol <=> Phosphatidate. ATP + 1,2-Diacyl-sn-glycerol <=> ADP + Phosphatidate (R02240, EC 2.7.1.107). Catalysed by diacylglycerol kinase (ATP): CRH09_10050.
- Links Triacylglycerol and 1,2-Diacyl-sn-glycerol. Triacylglycerol + CoA <=> 1,2-Diacyl-sn-glycerol + Acyl-CoA (R02251, EC 2.3.1.20). Catalysed by wax synthase / diacylglycerol O-acyltransferase: CRH09_04400, CRH09_16335, CRH09_32520; diacylglycerol O-acyltransferase / trehalose O-mycolyltransferase / mycolyltransferase Ag85: CRH09_00130, CRH09_00790, CRH09_00795, CRH09_00800, CRH09_00805, CRH09_04960, CRH09_05020, CRH09_14050, CRH09_20880, CRH09_21385, CRH09_21590, CRH09_23695, CRH09_24885, CRH09_26485, CRH09_29610, CRH09_32185.
- Phosphatidylethanolamine <=> 1,2-Diacyl-sn-glycerol. Phosphatidylethanolamine + H2O <=> 1,2-Diacyl-sn-glycerol + Ethanolamine phosphate (R02052, EC 3.1.4.3). Catalysed by phospholipase C: CRH09_13415, CRH09_16060, CRH09_18810, CRH09_23055.
- Phosphatidylethanolamine <=> Phosphatidyl-N-methylethanolamine. S-Adenosyl-L-methionine + Phosphatidylethanolamine <=> S-Adenosyl-L-homocysteine + Phosphatidyl-N-methylethanolamine (R02056, EC 2.1.1.17). Catalysed by phosphatidylethanolamine/phosphatidyl-N-methylethanolamine N-methyltransferase: CRH09_18340.
- Phosphatidyl-N-methylethanolamine <=> Phosphatidyl-N-dimethylethanolamine. S-Adenosyl-L-methionine + Phosphatidyl-N-methylethanolamine <=> S-Adenosyl-L-homocysteine + Phosphatidyl-N-dimethylethanolamine (R03424, EC 2.1.1.71). Catalysed by phosphatidylethanolamine/phosphatidyl-N-methylethanolamine N-methyltransferase: CRH09_18340.
- Phosphatidyl-N-dimethylethanolamine <=> Phosphatidylcholine. S-Adenosyl-L-methionine + Phosphatidyl-N-dimethylethanolamine <=> S-Adenosyl-L-homocysteine + Phosphatidylcholine (R01320, EC 2.1.1.71). Catalysed by phosphatidylethanolamine/phosphatidyl-N-methylethanolamine N-methyltransferase: CRH09_18340.
- ADP <=> ATP. ATP + NDP <=> ADP + Nucleoside triphosphate (R00331, EC 2.7.4.6). Catalysed by nucleoside-diphosphate kinase: CRH09_10085.
- L-Ornithine <=> L-Glutamate 5-semialdehyde. L-Ornithine + 2-Oxoglutarate <=> L-Glutamate 5-semialdehyde + L-Glutamate (R00667, EC 2.6.1.13). Catalysed by ornithine--oxo-acid transaminase: CRH09_23925.
- L-Glutamate 5-semialdehyde <=> L-Glutamyl 5-phosphate. L-Glutamate 5-semialdehyde + Orthophosphate + NADP+ <=> L-Glutamyl 5-phosphate + NADPH + H+ (R03313, EC 1.2.1.41). Catalysed by glutamate-5-semialdehyde dehydrogenase: CRH09_10410.
- N-Acetyl-L-glutamate 5-semialdehyde <=> N-Acetyl-L-glutamate 5-phosphate. N-Acetyl-L-glutamate 5-semialdehyde + Orthophosphate + NADP+ <=> N-Acetyl-L-glutamate 5-phosphate + NADPH + H+ (R03443, EC 1.2.1.38). Catalysed by N-acetyl-gamma-glutamyl-phosphate reductase: CRH09_13615.
- L-Ornithine <=> Putrescine. L-Ornithine <=> Putrescine + CO2 (R00670, EC 4.1.1.17). Catalysed by ornithine decarboxylase: CRH09_24725.
- S-Adenosylmethioninamine + Putrescine <=> Spermidine. S-Adenosylmethioninamine + Putrescine <=> 5'-Methylthioadenosine + Spermidine (R01920, EC 2.5.1.16). Catalysed by spermidine synthase: speD (CRH09_24730).
- sn-Glycerol 3-phosphate <=> Glycerone phosphate. sn-Glycerol 3-phosphate + NAD+ <=> Glycerone phosphate + NADH + H+ (R00842, EC 1.1.1.94). Catalysed by glycerol-3-phosphate dehydrogenase (NAD(P)+): CRH09_28305.
- sn-Glycerol 3-phosphate <=> Glycerone phosphate. sn-Glycerol 3-phosphate + NADP+ <=> Glycerone phosphate + NADPH + H+ (R00844, EC 1.1.1.94). Catalysed by glycerol-3-phosphate dehydrogenase (NAD(P)+): CRH09_28305.
- sn-Glycerol 3-phosphate <=> Glycerone phosphate. sn-Glycerol 3-phosphate + FAD <=> Glycerone phosphate + FADH2 (R00848, EC 1.1.5.3). Catalysed by glycerol-3-phosphate dehydrogenase: CRH09_06450, CRH09_10035, CRH09_31800.
- sn-Glycerol 3-phosphate <=> 1-Acyl-sn-glycerol 3-phosphate. sn-Glycerol 3-phosphate + Acyl-CoA <=> 1-Acyl-sn-glycerol 3-phosphate + CoA (R00851, EC 2.3.1.15). Catalysed by glycerol-3-phosphate O-acyltransferase: CRH09_03990.
- D-Ribulose 5-phosphate <=> D-Xylulose 5-phosphate (R01529, EC 5.1.3.1). Catalysed by ribulose-phosphate 3-epimerase: rpe (CRH09_22345).
- 2-Polyprenyl-6-methoxy-1,4-benzoquinone <=> 2-Polyprenyl-3-methyl-6-methoxy-1,4-benzoquinone. 2-Polyprenyl-6-methoxy-1,4-benzoquinone + S-Adenosyl-L-methionine <=> 2-Polyprenyl-3-methyl-6-methoxy-1,4-benzoquinone + S-Adenosyl-L-homocysteine (R08774). Catalysed by demethylmenaquinone methyltransferase / 2-methoxy-6-polyprenyl-1,4-benzoquinol methylase: CRH09_36700.
- D-Fructose 6-phosphate <=> D-Fructose 1,6-bisphosphate. ATP + D-Fructose 6-phosphate <=> ADP + D-Fructose 1,6-bisphosphate (R00756, EC 2.7.1.11). Catalysed by ATP-dependent phosphofructokinase / diphosphate-dependent phosphofructokinase: CRH09_28585.
- D-Fructose 1,6-bisphosphate <=> Glycerone phosphate + D-Glyceraldehyde 3-phosphate (R01068, EC 4.1.2.13). Catalysed by fructose-bisphosphate aldolase, class II: CRH09_37320, CRH09_37920.
- D-Glyceraldehyde 3-phosphate <=> Glycerone phosphate (R01015, EC 5.3.1.1). Catalysed by triosephosphate isomerase (TIM): CRH09_14740, CRH09_22210.
- D-Glyceraldehyde 3-phosphate <=> 3-Phospho-D-glyceroyl phosphate. D-Glyceraldehyde 3-phosphate + Orthophosphate + NAD+ <=> 3-Phospho-D-glyceroyl phosphate + NADH + H+ (R01061, EC 1.2.1.12). Catalysed by glyceraldehyde 3-phosphate dehydrogenase (phosphorylating): gap (CRH09_22220).
- D-Glyceraldehyde 3-phosphate + D-Fructose 6-phosphate <=> D-Erythrose 4-phosphate + D-Xylulose 5-phosphate. D-Fructose 6-phosphate + D-Glyceraldehyde 3-phosphate <=> D-Erythrose 4-phosphate + D-Xylulose 5-phosphate (R01067, EC 2.2.1.1). Catalysed by transketolase: CRH09_22125.
- D-Glyceraldehyde 3-phosphate + Sedoheptulose 7-phosphate <=> D-Xylulose 5-phosphate + D-Ribose 5-phosphate. Sedoheptulose 7-phosphate + D-Glyceraldehyde 3-phosphate <=> D-Ribose 5-phosphate + D-Xylulose 5-phosphate (R01641, EC 2.2.1.1). Catalysed by transketolase: CRH09_22125.
- D-Ribose 5-phosphate <=> 5-Phospho-alpha-D-ribose 1-diphosphate. ATP + D-Ribose 5-phosphate <=> AMP + 5-Phospho-alpha-D-ribose 1-diphosphate (R01049, EC 2.7.6.1). Catalysed by ribose-phosphate pyrophosphokinase: CRH09_34680, CRH09_36155.
- D-Ribose 5-phosphate <=> D-Ribulose 5-phosphate (R01056, EC 5.3.1.6). Catalysed by ribose 5-phosphate isomerase B: CRH09_09855, CRH09_14750, CRH09_28030.
- D-Glyceraldehyde 3-phosphate + Sedoheptulose 7-phosphate <=> D-Erythrose 4-phosphate + D-Fructose 6-phosphate. Sedoheptulose 7-phosphate + D-Glyceraldehyde 3-phosphate <=> D-Erythrose 4-phosphate + D-Fructose 6-phosphate (R08575, EC 2.2.1.2). Catalysed by transaldolase: tal (CRH09_22130).
- D-Fructose 6-phosphate <=> D-Fructose 1,6-bisphosphate. D-Fructose 1,6-bisphosphate + H2O <=> D-Fructose 6-phosphate + Orthophosphate (R00762, EC 3.1.3.11). Catalysed by fructose-1,6-bisphosphatase I / sedoheptulose-1,7-bisphosphatase: CRH09_18005; fructose-1,6-bisphosphatase II: glpX (CRH09_33825).
- D-Fructose 6-phosphate <=> D-Fructose 1,6-bisphosphate. Diphosphate + D-Fructose 6-phosphate <=> Orthophosphate + D-Fructose 1,6-bisphosphate (R00764, EC 2.7.1.90). Catalysed by ATP-dependent phosphofructokinase / diphosphate-dependent phosphofructokinase: CRH09_28585.
- NDP-2-amino-4-oxo-2,6-dideoxy-D-galactose <=> NDP-2-amino-2,6-dideoxy-D-galactose (R11433). Catalysed by NDP-hexose 4-ketoreductase: CRH09_07950.

Name of this pathway: Biosynthesis of secondary metabolites - Nocardia terpenica
KEGG pathway ntp01110
